One subsystem of Path2Models BMID000000140727, a genome-scale metabolic model of Aminobacterium colombiense (strain DSM 12261 / ALA-1): 5 reactions and 8 genes.
The model assigns no subsystems; reactions are grouped by the KEGG pathway of their KEGG reaction, so a group may be only a fragment of its pathway. Arrows are two-way because the pipeline did not curate directions.

1. R06859, EC 2.1.1.163
   H(+) + Phylloquinone + S-adenosyl-L-homocysteine ⇌ S-adenosyl-L-methionine + demethylphylloquinone  (intracellular)
   Genes: AMICO_RS01755 [Amico_0346]

2. S-adenosyl-L-methione:demethylmenaquinone methyltransferase, EC 2.1.1.163
   H(+) + S-adenosyl-L-homocysteine + Menaquinone ⇌ S-adenosyl-L-methionine + 2-Demethylmenaquinone  (intracellular)
   Genes: AMICO_RS01755 [Amico_0346]

3. R08774, EC 2.1.1.201
   S-adenosyl-L-homocysteine + 2-Polyprenyl-3-methyl-6-methoxy-1,4-benzoquinone ⇌ S-adenosyl-L-methionine + 2-Polyprenyl-6-methoxy-1,4-benzoquinone  (intracellular)
   Genes: AMICO_RS01755 [Amico_0346]

4. methyltransferase, EC 2.1.1.163, 2.1.1.201
   H(+) + S-adenosyl-L-homocysteine + 2-Octaprenyl-3-methyl-6-methoxy-1,4-benzoquinone ⇌ S-adenosyl-L-methionine + 6-methoxy-2-octaprenyl-1,4-benzoquinone  (intracellular)
   Genes: AMICO_RS01755 [Amico_0346]

5. L-tyrosine:2-oxoglutarate aminotransferase, EC 2.6.1.1, 2.6.1.5, 2.6.1.57, 2.6.1.9
   2-oxoglutarate + L-tyrosine zwitterion ⇌ 3-(4-hydroxyphenyl)pyruvate + L-glutamate  (intracellular)
   Genes: AMICO_RS00680 [Amico_0142] or AMICO_RS01860 [Amico_0368] or AMICO_RS02600 [Amico_0518] or AMICO_RS06020 [Amico_1183] or AMICO_RS08180 [Amico_1603] or AMICO_RS08915 [Amico_1752] or AMICO_RS05315 [Amico_1039]

Genes: AMICO_RS01755, AMICO_RS00680, AMICO_RS01860, AMICO_RS02600, AMICO_RS06020, AMICO_RS08180, AMICO_RS08915, AMICO_RS05315

Subsystem: Ubiquinone and other terpenoid-quinone biosynthesis